# Cardiolipin Biosynthesis CL(12:0/i-12:0/14:0/16:0) (SMP0192657, PW194349)

Organism: Homo sapiens
Category: Metabolite Pathway / Metabolic

## Summary
Cardiolipin (CL) is an important component of the inner mitochondrial membrane where it constitutes about 20% of the total lipid composition. It is essential for the optimal function of numerous enzymes that are involved in mitochondrial energy metabolism (Wikipedia). Cardiolipin biosynthesis occurs mainly in the mitochondria, but there also exists an alternative synthesis route for CDP-diacylglycerol that takes place in the endoplasmic reticulum. This second route may supplement this pathway. All membrane-localized enzymes are coloured dark green in the image. First, dihydroxyacetone phosphate (or glycerone phosphate) from glycolysis is used by the cytosolic enzyme glycerol-3-phosphate dehydrogenase [NAD(+)] to synthesize sn-glycerol 3-phosphate. Second, the mitochondrial outer membrane enzyme glycerol-3-phosphate acyltransferase esterifies an acyl-group to the sn-1 position of sn-glycerol 3-phosphate to form 1-acyl-sn-glycerol 3-phosphate (lysophosphatidic acid or LPA). Third, the enzyme 1-acyl-sn-glycerol-3-phosphate acyltransferase converts LPA into phosphatidic acid (PA or 1,2-diacyl-sn-glycerol 3-phosphate) by esterifying an acyl-group to the sn-2 position of the glycerol backbone. PA is then transferred to the inner mitochondrial membrane to continue cardiolipin synthesis. Fourth, magnesium-dependent phosphatidate cytidylyltransferase catalyzes the conversion of PA into CDP-diacylglycerol. Fifth, CDP-diacylglycerol--glycerol-3-phosphate 3-phosphatidyltransferase synthesizes phosphatidylglycerophosphate (PGP). Sixth, phosphatidylglycerophosphatase and protein-tyrosine phosphatase dephosphorylates PGP to form phosphatidylglycerol (PG). Last, cardiolipin synthase catalyzes the synthesis of cardiolipin by transferring a phosphatidyl group from a second CDP-diacylglycerol to PG. It requires a divalent metal cation cofactor.

## Reactions among these elements
1. Dihydroxyacetone phosphate + NADH => Glycerol 3-phosphate + NAD; enzyme: Glycerol-3-phosphate dehydrogenase [NAD(+)], cytoplasmic (GPD1)
2. Lauroyl-CoA + Glycerol 3-phosphate => Coenzyme A + LysoPA(12:0/0:0); enzyme: Glycerol-3-phosphate acyltransferase (GPAM), glycerol-3-phosphate acyltransferase

## Proteins
Glycerol-3-phosphate dehydrogenase [NAD(+)], cytoplasmic (GPD1, P21695); 1-Acyl-sn-glycerol-3-phosphate acyltransferase epsilon (AGPAT5, Q9NUQ2); Phosphatidate cytidylyltransferase 2 (CDS2, O95674); CDP-diacylglycerol--glycerol-3-phosphate 3-phosphatidyltransferase, mitochondrial (PGS1, Q32NB8); Phosphatidylglycerophosphatase and protein-tyrosine phosphatase 1 (PTPMT1, Q8WUK0); Cardiolipin synthase (CRLS1, Q9UJA2); Glycerol-3-phosphate acyltransferase

## Genes in the diagram
GPAM

## Metabolites
CDP-DG(14:0/16:0); Coenzyme A; Cytidine monophosphate; Cytidine triphosphate; Dihydroxyacetone phosphate; Glycerol 3-phosphate; Hydrogen Ion; Isododecanoyl-CoA; Lauroyl-CoA; LysoPA(12:0/0:0); NAD; NADH; PG(16:0/16:0); Phosphate; Pyrophosphate; Water

## References
PMID 16678169, PMID 21173190, PMID 22409430, PMID 18238778, PMID 16460752, PMID 24549054, PMID 7772607, PMID 14702039, PMID 17974005